Gut microbiome atlas model msp_0884: Nitrotoluene degradation
Organism: Veillonella atypica (metagenomic species pangenome msp_0884)
3 reactions.
The model file names no subsystems; reactions are grouped by the subsystem or pathway that their identifiers have in BiGG, VMH, KEGG or MetaCyc, so a group may be only a fragment of its pathway.

- 2 NADPH + 2 H+ + Trinitrotoluene -> H2O + 2 NADP + 4-Hydroxylamino-2,6-dinitrotoluene in the cytosol. rxn07804 (EC 1.-.-.-), no gene assigned.
- 2 NADH + 2 H+ + Trinitrotoluene -> H2O + 2 NAD + 4-Hydroxylamino-2,6-dinitrotoluene in the cytosol. rxn07807 (EC 1.-.-.-), no gene assigned.
- 2 NADH + 2 H+ + Trinitrotoluene <-> H2O + 2 NAD + 2-Hydroxylamino-4,6-dinitrotoluene in the cytosol. rxn07832 (EC 1.-.-.-), no gene assigned.